Oxidative Phosphorylation in Selenomonas bovis DSM 23594
Subsystem of EMBL GEMs Selenomonas bovis DSM 23594, a genome-scale metabolic model of Selenomonas bovis DSM 23594. It holds 15 reactions and 13 genes.
The model file names no subsystems; reactions are grouped by the subsystem or pathway that their identifiers have in BiGG, VMH, KEGG or MetaCyc, so a group may be only a fragment of its pathway.

reaction | equation | compartment | EC | gene rule | PMID
CA2abc: Calcium transport via ABC system | ATP [cytosol] + H2O [cytosol] + Calcium [extracellular space] → ADP [cytosol] + Calcium [cytosol] + H+ [cytosol] + Phosphate [cytosol] | several | 3.6.3.8 | WP_019543927.1 | -
G3PD5: Glycerol-3-phosphate dehydrogenase (ubiquinone-8) | Glycerol 3-phosphate + Ubiquinone-8 → Dihydroxyacetone phosphate + Ubiquinol-8 | cytosol | - | WP_019543023.1 and WP_019543024.1 | -
HYD1: Hydrogenase (ubiquinone-8: 2 protons) | 2 H+ [cytosol] + H2 [cytosol] + Ubiquinone-8 [cytosol] → Ubiquinol-8 [cytosol] + 2 H+ [extracellular space] | several | - | WP_019542170.1 and WP_026327790.1 and WP_026327791.1 | -
HYD1pp: Hydrogenase (ubiquinone-8: 2 protons) (periplasm) | 2 H+ [cytosol] + H2 [cytosol] + Ubiquinone-8 [cytosol] → Ubiquinol-8 [cytosol] + 2 H+ [periplasm] | several | - | WP_019542170.1 and WP_026327790.1 and WP_026327791.1 | -
NADH5: NADH dehydrogenase (ubiquinone-8 ) | H+ + NADH + Ubiquinone-8 → NAD+ + Ubiquinol-8 | cytosol | - | WP_019542306.1 or WP_019543776.1 | -
TRDR: Thioredoxin reductase (NADPH) | H+ + NADPH + Oxidized thioredoxin → NADP+ + Reduced thioredoxin | cytosol | 1.8.1.9 | WP_019542010.1 | -
CYTBD2pp: Cytochrome oxidase bd (menaquinol-8: 2 protons) (periplasm) | 2 H+ [cytosol] + Menaquinol 8 [cytosol] + 0.5 O2 [cytosol] → H2O [cytosol] + Menaquinone 8 [cytosol] + 2 H+ [periplasm] | several | - | WP_019542682.1 and WP_019542683.1 and WP_019542685.1 and WP_026327864.1 | -
G3PD6: Glycerol-3-phosphate dehydrogenase (menaquinone-8) | Glycerol 3-phosphate + Menaquinone 8 → Dihydroxyacetone phosphate + Menaquinol 8 | cytosol | - | WP_019543023.1 and WP_019543024.1 | -
HYD2pp: Hydrogenase (menaquinone8: 2 protons) (periplasm) | 2 H+ [cytosol] + H2 [cytosol] + Menaquinone 8 [cytosol] → Menaquinol 8 [cytosol] + 2 H+ [periplasm] | several | - | WP_019542170.1 and WP_026327790.1 and WP_026327791.1 | -
NADH10: NADH dehydrogenase (menaquinone-8 & 0 protons) | H+ + Menaquinone 8 + NADH → Menaquinol 8 + NAD+ | cytosol | - | WP_019542306.1 or WP_019543776.1 | -
DMSOR2e: Dimethyl sulfoxide reductase (Demethylmenaquinol 8) | 2-Demethylmenaquinol 8 [cytosol] + Dimethyl sulfoxide [extracellular space] → 2-Demethylmenaquinone 8 [cytosol] + Dimethyl sulfide [extracellular space] + H2O [extracellular space] | several | - | - | -
G3PD7: Glycerol-3-phosphate dehydrogenase (demethylmenaquinone-8) | 2-Demethylmenaquinone 8 + Glycerol 3-phosphate → 2-Demethylmenaquinol 8 + Dihydroxyacetone phosphate | cytosol | 1.1.99.5 | WP_019543023.1 and WP_019543024.1 | -
HYD3: Hydrogenase (Demethylmenaquinone-8: 2 protons) | 2-Demethylmenaquinone 8 [cytosol] + 2 H+ [cytosol] + H2 [cytosol] → 2-Demethylmenaquinol 8 [cytosol] + 2 H+ [extracellular space] | several | 1.18.99.1 | WP_019542170.1 and WP_026327790.1 and WP_026327791.1 | -
HYD3pp: Hydrogenase (Demethylmenaquinone-8: 2 protons) (periplasm) | 2-Demethylmenaquinone 8 [cytosol] + 2 H+ [cytosol] + H2 [cytosol] → 2-Demethylmenaquinol 8 [cytosol] + 2 H+ [periplasm] | several | 1.18.99.1 | WP_019542170.1 and WP_026327790.1 and WP_026327791.1 | -
NADH9: NADH dehydrogenase (demethylmenaquinone-8 & 0 protons) | 2-Demethylmenaquinone 8 + H+ + NADH → 2-Demethylmenaquinol 8 + NAD+ | cytosol | - | WP_019542306.1 or WP_019543776.1 | -